One subsystem of AlgaGEM (anvasquezre/cobrapy_pipeline), a genome-scale metabolic model of an organism or community that the file does not name: 15 reactions and 14 genes.

1. isochorismate synthase 1 (ICS1) / isochorismate mutase, EC 5.4.4.2
   Chorismate ⇌ Isochorismate  (cytosol)
   Genes: CHLREDRAFT_120595

2. menaquinone biosynthesis protein-related, EC 2.5.1.64
   2-Oxoglutarate_c + Isochorismate → 2-Succinyl-6-hydroxy-2,4-cyclohexadiene-1-carboxylate + Pyruvate_c + CO2_c  (cytosol)
   Genes: At1g68890

3. UbiA prenyltransferase family protein, EC 2.5.1.-
   1,4-Dihydroxy-2-naphthoate + all-trans-Octaprenyl diphosphate ⇌ 2-Demethylmenaquinone + Pyrophosphate_c + CO2_c  (cytosol)
   Genes: At1g60600

4. UbiE/COQ5 methyltransferase family protein, EC 2.1.1.-
   2-Demethylmenaquinone + S-Adenosyl-L-methionine → Menaquinone + S-Adenosyl-L-homocysteine  (cytosol)
   Genes: At1g23360

5. CHLREDRAFT_74221 hypothetical protein  [SP:A8J8K7_CHLRE]
   Isochorismate + 2-Oxoglutarate_c → 2-Succinyl-5-enolpyruvyl-6-hydroxy-3-cyclohexene-1-carboxylate + CO2_c  (cytosol)
   Genes: CHLREDRAFT_74221

6. NADH-ubiquinone oxidoreductase chain 3, putative, EC 1.6.5.3
   Ubiquinol ⇌ Ubiquinone + 2 H+_c  (cytosol)
   Genes: CHLREDRAFT_24195 or ChrepMp02 or ChrepMp03 or ChrepMp07

7. hexaprenyldihydroxybenzoate methyltransferase, EC 2.1.1.114
   2-Hexaprenyl-3-methyl-5-hydroxy-6-methoxy-1,4-benzoquinone + S-Adenosyl-L-methionine → Ubiquinone + S-Adenosyl-L-homocysteine  (cytosol)
   Genes: CHLREDRAFT_205865

8. hexaprenyldihydroxybenzoate methyltransferase, EC 2.1.1.114
   S-Adenosyl-L-methionine + 3-Hexaprenyl-4,5-dihydroxybenzoate → S-Adenosyl-L-homocysteine + 3-Hexaprenyl-4-hydroxy-5-methoxybenzoate  (cytosol)
   Genes: CHLREDRAFT_205865

9. monooxygenase family protein, EC 1.14.13.-
   2-Hexaprenyl-6-methoxyphenol + Oxygen_c → 2-Hexaprenyl-6-methoxy-1,4-benzoquinone + H2O_c  (cytosol)
   Genes: CHLREDRAFT_141676

10. UbiE/COQ5 methyltransferase family, EC 2.1.1.-
   2-Hexaprenyl-6-methoxy-1,4-benzoquinone + S-Adenosyl-L-methionine → 2-Hexaprenyl-3-methyl-6-methoxy-1,4-benzoquinone + S-Adenosyl-L-homocysteine  (cytosol)
   Genes: CHLREDRAFT_113023

11. naphthoate synthase, putative / dihydroxynaphthoic acid synthetase, putative / DHNA synthetase, putative, EC 4.1.3.36
   2-Succinylbenzoyl-CoA ⇌ 1,4-Dihydroxy-2-naphthoyl-CoA + H2O_c  (cytosol)
   Genes: CHLREDRAFT_112040

12. UbiE/COQ5 methyltransferase family protein, EC 2.1.1.-
   2-Octaprenyl-6-methoxy-1,4-benzoquinone + S-Adenosyl-L-methionine → 2-Octaprenyl-3-methyl-6-methoxy-1,4-benzoquinone + S-Adenosyl-L-homocysteine  (cytosol)
   Genes: At1g23360

13. UbiA prenyltransferase family protein, EC 2.5.1.-
   all-trans-Hexaprenyl diphosphate + 4-Hydroxybenzoate → 3-Hexaprenyl-4-hydroxybenzoate + Pyrophosphate_c  (cytosol)
   Genes: CHLREDRAFT_104114

14. UbiA prenyltransferase family protein, EC 2.5.1.-
   1,4-Dihydroxy-2-naphthoate + Phytyl diphosphate → 2-Phytyl-1,4-naphthoquinone + CO2_c + Pyrophosphate_c  (cytosol)
   Genes: At1g60600

15. UbiE/COQ5 methyltransferase family protein, EC 2.1.1.-
   2-Phytyl-1,4-naphthoquinone + S-Adenosyl-L-methionine → Phylloquinone + S-Adenosyl-L-homocysteine  (cytosol)
   Genes: At1g23360

Genes: CHLREDRAFT_120595, CHLREDRAFT_24195, ChrepMp02, ChrepMp03, ChrepMp07, CHLREDRAFT_205865, CHLREDRAFT_141676, CHLREDRAFT_113023, At1g23360, CHLREDRAFT_104114, At1g60600, At1g68890, CHLREDRAFT_112040, CHLREDRAFT_74221

Subsystem: Ubiquinone biosynthesis